One subsystem of NT5045 (franciscozorrilla/melanie_screen_GEMs), a genome-scale metabolic model of an organism or community that the file does not name: 4 reactions.
The model file names no subsystems; reactions are grouped by the subsystem or pathway that their identifiers have in BiGG, VMH, KEGG or MetaCyc, so a group may be only a fragment of its pathway.

- Glycolate + O2 -> Glyoxylate + Hydrogen peroxide in the cytosol. Glycolate oxidase (EC 1.1.3.15), no gene assigned.
- Glyoxylate + H2O + Nicotinamide adenine dinucleotide -> 2 H+ + Nicotinamide adenine dinucleotide - reduced + Oxalate in the cytosol. Glyoxylate oxidase, no gene assigned.
- Glyoxylate + H2O + O2 -> H+ + Hydrogen peroxide + Oxalate in the cytosol. Glyoxylate dehydrogenase (EC 1.2.3.5), no gene assigned.
- Glyoxylate + L-Serine <-> Glycine + Hydroxypyruvate in the cytosol. Serine-glyoxilate aminotransferase (EC 2.6.1.45), no gene assigned.

Subsystem: Glyoxylate and dicarboxylate metabolism